Cell wall biosynthesis in Dorea longicatena DSM 13814
Subsystem of AGORA2 Dorea longicatena DSM 13814, a genome-scale metabolic model of Dorea longicatena DSM 13814, version 2.01. It holds 29 reactions and 17 genes.

reaction | equation | compartment | EC | gene rule | PMID
CDP-glycerol polyglycerophosphate glycerophosphotransferase | N-Acetyl-beta-D-mannosaminyl-1,4-N-acetyl-D- glucosaminyldiphosphoundecaprenol + 45 CDPglycerol ⇌ 45 CMP + 45 H+ + Prenol-45n teichoic acid | cytosol | - | - | -
D-alanine-polyphosphoribitol ligase | 45 D-alanine + 45 ATP + Prenol-45n teichoic acid → 45 AMP + 45 H2O + 45 Diphosphate + Prenol-45n teichoic acid-alanine substituted | cytosol | - | - | -
Teichoic acid D-alanine substituted export | Peptidoglycan polymer (n-1 subunits) + Prenol-45n teichoic acid-alanine substituted ⇌ glycerol teichoic acid (n=45), linked, D-ala substituted + Undecaprenyl phosphate | cytosol | - | 411462.6.peg.2378 or 411462.6.peg.2638 | -
UDP-N-acetylglucosamine:undecaprenylphosphate N-acetylglucosamine -1-phosphate transferase | UDP-N-acetyl-alpha-D-glucosamine(2-) + Undecaprenyl phosphate → UMP + Undecaprenyl diphospho N-acetyl-glucosamine | cytosol | 2.7.8.33 | - | -
Minor teichoic acid synthesis (n=30) | H2O + 30 UDP-N-acetyl-D-galactosamine(2-) + 30 UDPglucose ⇌ minor teichoic acid (acetylgalactosamine glucose phosphate, n=30) + 30 UDP + 30 UMP | cytosol | - | - | -
phospho-N-acetylmuramoyl-pentapeptide-transferase (gamma-glutamate) | UDP-N-acetylmuramoyl-L-alanyl-gamma-D-glutamyl-L-lysyl-D-alanyl-D-alanine + Undecaprenyl phosphate → Undecaprenyl-diphospho-N-acetylmuramoyl-L-alanyl-gamma-D-glutamyl-L-lysyl-D-alanyl-D-alanine + UMP | cytosol | 2.7.8.13 | 411462.6.peg.981 | -
UDP-N-acetylglucosamine-N-acetylmuramyl-(pentapeptide)pyrophosphoryl-undecaprenol N-acetylglucosamine transferase | Undecaprenyl-diphospho-N-acetylmuramoyl-L-alanyl-gamma-D-glutamyl-L-lysyl-D-alanyl-D-alanine + UDP-N-acetyl-alpha-D-glucosamine(2-) → H+ + Undecaprenyl-diphospho-N-acetylmuramoyl-(N-acetylglucosamine)-L-alanyl-gamma-D-glutamyl-L-lysyl-D-alanyl-D-alanine + UDP | cytosol | 2.4.1.227 | 411462.6.peg.2603 | -
glutamine synthetase (uaaGgla) | ATP + Ammonium + Undecaprenyl-diphospho-N-acetylmuramoyl-(N-acetylglucosamine)-L-alanyl-gamma-D-glutamyl-L-lysyl-D-alanyl-D-alanine → ADP + H+ + phosphate + Undecaprenyl-diphospho-N-acetylmuramoyl-(N-acetylglucosamine)-L-alanyl-D-isoglutaminyl-L-lysyl-D-alanyl-D-alanine | cytosol | 6.3.1.2 | 411462.6.peg.2227 | -
phospho-N-acetylmuramoyl-pentapeptide-transferase (meso-2,6-diaminopimelate) | Undecaprenyl phosphate + UDP-N-acetylmuramoyl-L-alanyl-D-glutamyl-meso-2,6-diaminopimeloyl-D-alanyl-D-alanine → Undecaprenyl-diphospho-N-acetylmuramoyl-L-alanyl-D-glutamyl-meso-2,6-diaminopimeloyl-D-alanyl-D-alanine + UMP | cytosol | 2.7.8.13 | 411462.6.peg.981 | -
UDP-N-acetylglucosamine-N-acetylmuramyl-(pentapeptide)pyrophosphoryl-undecaprenol N-acetylglucosamine transferase | UDP-N-acetyl-alpha-D-glucosamine(2-) + Undecaprenyl-diphospho-N-acetylmuramoyl-L-alanyl-D-glutamyl-meso-2,6-diaminopimeloyl-D-alanyl-D-alanine → H+ + Undecaprenyl-diphospho-N-acetylmuramoyl-(N-acetylglucosamine)-L-ala-D-glu-meso-2,6-diaminopimeloyl-D-ala-D-ala + UDP | cytosol | 2.4.1.227 | 411462.6.peg.2603 | -
glutamine synthetase (uaagmda) | ATP + Ammonium + Undecaprenyl-diphospho-N-acetylmuramoyl-(N-acetylglucosamine)-L-ala-D-glu-meso-2,6-diaminopimeloyl-D-ala-D-ala → ADP + H+ + phosphate + Undecaprenyl-diphospho-N-acetylmuramoyl-(N-acetylglucosamine)-L-alanyl-D-glutaminyl-meso-2,6-diaminopimeloyl-D-alanyl-D-alanine | cytosol | 6.3.1.2 | 411462.6.peg.2227 | -
Peptidoglycan subunit synthesis | Peptidoglycan polymer (n-1 subunits) + H+ + Undecaprenyl-diphospho-N-acetylmuramoyl-(N-acetylglucosamine)-L-ala-D-glu-meso-2,6-diaminopimeloyl-D-ala-D-ala → Peptidoglycan polymer (n subunits) + CO2 + Undecaprenyl diphosphate | cytosol | - | 411462.6.peg.195 | -
undecaprenyl-diphosphatase | H2O + Undecaprenyl diphosphate → H+ + phosphate + Undecaprenyl phosphate | cytosol | 3.6.1.27 | 411462.6.peg.1273 | -
Teichoic acid glucose substituted export | Peptidoglycan polymer (n-1 subunits) + Prenol-45n teichoic acid-glucose substituted ⇌ glycerol teichoic acid (n=45), linked, glucose substituted + Undecaprenyl phosphate | cytosol | - | 411462.6.peg.2378 or 411462.6.peg.2638 | -
Teichoic acid unsubstituted export | Peptidoglycan polymer (n-1 subunits) + Prenol-45n teichoic acid ⇌ glycerol teichoic acid (n=45), linked, unsubstituted + Undecaprenyl phosphate | cytosol | - | 411462.6.peg.2378 or 411462.6.peg.2638 | -
Polyglycerol-phosphate alpha-glucosyltransferase | Prenol-45n teichoic acid + 45 UDPglucose ⇌ 45 H+ + Prenol-45n teichoic acid-glucose substituted + 45 UDP | cytosol | - | - | -
glucosamine-1-phosphate N-acetyltransferase | Acetyl-CoA + D-Glucosamine 1-phosphate → N-Acetyl-D-glucosamine 1-phosphate + CoA + H+ | cytosol | 2.3.1.157 | 411462.6.1142_4_5.peg | -
glutamine synthetase (uaaAgld) | ATP + Ammonium + Undecaprenyl-diphospho-N-acetylmuramoyl-(N-acetylglucosamine)-L-alanyl-D-glutamyl-L-lysyl-D-alanyl-D-alanine → ADP + H+ + phosphate + Undecaprenyl-diphospho-N-acetylmuramoyl-(N-acetylglucosamine)-L-alanyl-D-glutaminyl-L-lysyl-D-alanyl-D-alanine | cytosol | 6.3.1.2 | 411462.6.peg.2227 | -
Hexadecanoyl(palmitoyl)-glycerol-3-phosphate O-acyltransferase | Glycerol 3-phosphate + fa6coa,Iso-C16:0 CoA Isohexadecanoyl-CoA ⇌ 1-hexadecanoyl-sn-glycerol 3-phosphate + CoA | cytosol | - | 411462.6.peg.587 and 411462.6.peg.642 | -
phosphoglucosamine mutase | D-Glucosamine 1-phosphate ⇌ D-Glucosamine 6-phosphate | cytosol | 5.4.2.10 | 411462.6.1942_3.peg | -
Stearoyl-glycerol-3-phosphate O-acyltransferase | Glycerol 3-phosphate + Stearoyl-CoA (n-C18:0CoA) → 1-octadecanoyl-sn-glycerol 3-phosphate + CoA | cytosol | - | 411462.6.peg.587 and 411462.6.peg.642 | -
Tetradecanoyl-CoA(myristoyl)-glycerol-3-phosphate O-acyltransferase | Glycerol 3-phosphate + Tetradecanoyl-CoA (n-C14:0CoA) ⇌ 1-tetradecanoyl-sn-glycerol 3-phosphate + CoA | cytosol | - | 411462.6.peg.587 and 411462.6.peg.642 | -
DTDP-4-Dehydrorhamnose 3, 5-Epimerase | dTDP-4-dehydro-6-deoxy-alpha-D-glucose(2-) → dTDP-4-dehydro-6-deoxy-L-mannose(2-) | cytosol | 5.1.3.13 | 411462.6.peg.2365 | -
UDP-N-acetylenolpyruvoylglucosamine reductase | H+ + NADPH + UDP-N-acetyl-3-O-(1-carboxyvinyl)-D-glucosamine → NADP+ + UDP-N-acetylmuramate | cytosol | 1.1.1.158 | 411462.6.peg.1979 | -
UDP-N-acetylmuramoyl-L-alanine synthetase | L-alanine + ATP + UDP-N-acetylmuramate → ADP + H+ + phosphate + UDP-N-acetylmuramoyl-L-alanine | cytosol | 6.3.2.8 | 411462.6.peg.1349 | -
UDP-N-acetylmuramoyl-L-alanyl-D-glutamate synthetase | ATP + D-Glutamate + UDP-N-acetylmuramoyl-L-alanine → ADP + H+ + phosphate + UDP-N-acetylmuramoyl-L-alanyl-D-glutamate | cytosol | 6.3.2.9 | 411462.6.peg.980 | -
UDP-N-acetylmuramoyl-L-alanyl-D-glutamyl-meso-2,6-diaminopimelate synthetase | meso-2,6-Diaminoheptanedioate + ATP + UDP-N-acetylmuramoyl-L-alanyl-D-glutamate → ADP + H+ + phosphate + UDP-N-acetylmuramoyl-L-alanyl-D-gamma-glutamyl-meso-2,6-diaminopimelate | cytosol | 6.3.2.13 | 411462.6.peg.1605 | -
UDP-N-acetylmuramoyl-L-alanyl-D-glutamyl-meso-2,6-diaminopimeloyl-D-alanyl-D-alanine synthetase | D-Alanyl-D-alanine + ATP + UDP-N-acetylmuramoyl-L-alanyl-D-gamma-glutamyl-meso-2,6-diaminopimelate → ADP + H+ + phosphate + UDP-N-acetylmuramoyl-L-alanyl-D-glutamyl-meso-2,6-diaminopimeloyl-D-alanyl-D-alanine | cytosol | 6.3.2.15 | 411462.6.peg.819 | -
Undecaprenyl diphosphate synthase | Farnesyl diphosphate + 8 Isopentenyl diphosphate → 8 Diphosphate + Undecaprenyl diphosphate | cytosol | 2.5.1.31 | - | -

Genes: 411462.6.1142_4_5.peg, 411462.6.peg.2227, 411462.6.peg.587, 411462.6.peg.642, 411462.6.peg.981, 411462.6.peg.195, 411462.6.1942_3.peg, 411462.6.peg.2365, 411462.6.peg.2378, 411462.6.peg.2638, 411462.6.peg.1605, 411462.6.peg.2603, 411462.6.peg.980, 411462.6.peg.1349, 411462.6.peg.1979, 411462.6.peg.1273, 411462.6.peg.819